One subsystem of R_intestinalis_L182 (cumbof/muODE), a genome-scale metabolic model of an organism or community that the file does not name: 4 reactions and 9 genes.

reaction | equation | compartment | EC | gene rule | PMID
ATP phosphohydrolase (protein-secreting) | H2O + ATP => Phosphate + H+ + ADP | cytosol | 7.1.2.2 | LR027880_1_1022 or LR027880_1_191 or LR027880_1_3864 or LR027880_1_1713 or LR027880_1_2963 or LR027880_1_3373 or LR027880_1_3841 | -
UTP:ammonia ligase(ADP-forming) | NH3 + ATP + UTP => Phosphate + 2 H+ + ADP + CTP | cytosol | 6.3.4.2 | LR027880_1_558 | -
UTP:L-glutamine amido-ligase (ADP-forming) | H2O + ATP + L-Glutamine + UTP => Phosphate + 2 H+ + ADP + L-Glutamate + CTP | cytosol | 6.3.4.2 | LR027880_1_558 | -
dCDP nucleotidohydrolase | H2O + dCDP => Phosphate + 2 H+ + dCMP | cytosol | 3.6.1.9, 3.6.1.12, 3.6.1.65 | LR027880_1_2919 | -

Genes: LR027880_1_1022, LR027880_1_191, LR027880_1_3864, LR027880_1_1713, LR027880_1_2963, LR027880_1_3373, LR027880_1_3841, LR027880_1_558, LR027880_1_2919

Subsystem: UTP and CTP dephosphorylation I